One subsystem of AGORA2 Acinetobacter baumannii ABNIH4, a genome-scale metabolic model of Acinetobacter baumannii ABNIH4, version 2.01: 8 reactions and 12 genes.

- Menaquinol 8 + Phosphoadenosine phosphosulfate → 2 H+ + Menaquinone 8 + adenosine 3,5-bismonophosphate(4-) + Sulfite in the cytosol. Adenosine phosphosulfate reductase (Menaquinol) (EC 1.8.4.8), encoded by 992405.3.1712_12.peg or 992405.3.931_12.peg.
- AMP + FAD + 2 H+ + Sulfite ⇌ 5-adenylyl sulfate(2-) + FADH2 in the cytosol. AMP,sulfite:(FAD) oxidoreductase (EC 1.8.99.2), encoded by ABNIH4_RS23155 and ABNIH4_RS23150.
- 5 H+ + 3 NADPH + Sulfite → 3 H2O + Hydrogen sulfide + 3 NADP+ in the cytosol. sulfite reductase (NADPH2) (EC 1.8.1.2), encoded by 992405.3.2532_14.peg.
- ATP + GTP + H2O + sulfate → 5-adenylyl sulfate(2-) + GDP + phosphate + Diphosphate in the cytosol. Sulfate adenyltransferase (EC 2.7.7.4), encoded by ABNIH4_RS32805 and ABNIH4_RS32800.
- 2-Oxoglutarate + O2 + Taurine → Aminoacetaldehyde + CO2 + H+ + Sulfite + Succinate in the cytosol. Taurine dioxygenase (EC 1.14.11.17), encoded by ABNIH4_RS39285.
- Reduced FMN + O2 + Taurine → Aminoacetaldehyde + FMN + H2O + H+ + Sulfite in the cytosol. FMN-dependent monooxygenase taurine, encoded by ABNIH4_RS29015.
- H2O + Phosphoadenosine phosphosulfate + Reduced thioredoxin → AMP + 2 H+ + phosphate + Sulfite + Oxidized thioredoxin in the cytosol. AMP,sulfite:thioredoxin-disulfide oxidoreductase(adenosine-5-phosphosulfate-forming) (EC 1.8.4.10), encoded by (ABNIH4_RS29660 or ABNIH4_RS25780) and ABNIH4_RS29660.
- H+ + NADPH + Oxidized thioredoxin ⇌ NADP+ + Reduced thioredoxin in the cytosol. Thioredoxin reductase (EC 1.8.1.9), encoded by ABNIH4_RS39660.

Genes: ABNIH4_RS23155, ABNIH4_RS23150, 992405.3.1712_12.peg, 992405.3.931_12.peg, ABNIH4_RS29660, ABNIH4_RS25780, ABNIH4_RS32805, ABNIH4_RS32800, 992405.3.2532_14.peg, ABNIH4_RS39285, ABNIH4_RS29015, ABNIH4_RS39660

Subsystem: Sulfur metabolism